AGORA2 Salmonella enterica subsp enterica serovar Kentucky str CVM29188: Sphingolipid metabolism
Organism: Salmonella enterica subsp enterica serovar Kentucky str CVM29188
10 reactions and 8 genes.

1. N-Acetyl-D-galactosaminyl-(N-acetylneuraminyl)-D-galactosyl-D-glucosylceramide Hydrolase
   N-Acetyl-D-galactosaminyl-1,4-beta-N-acetylneuraminyl-2,3-alpha-D- galactosyl-1,4-beta-D-glucosylceramide + H2O <=> N-acetylneuraminate + GA2  (cytosol)
   Genes: WP_000871555.1 or SEKA_RS22210

2. (N-Acetylneuraminyl)-D-galactosyl-D-glucosylceramide hydrolase
   beta-D-Galactosyl-1,4-beta-D-glucosylceramide + N-acetylneuraminate <=> alpha-N-acetylneuraminosyl-(2->3)-beta-D-galactosyl-(1->4)-beta-D-glucosylceramide(1-) + H2O  (cytosol)
   Genes: WP_000871555.1 or SEKA_RS22210

3. Phosphatidate Phosphatase, EC 3.1.3.4
   ceramide 1-phosphate(2-) + H2O => N-acylsphingosine + phosphate  (cytosol)
   Genes: WP_000830109.1

4. Sphingomyelin Synthase (Homo Sapiens)
   N-acylsphingosine + Phosphatidylcholine => diglyceride + sphingomyelin betaine  (cytosol)
   Genes: WP_000458887.1

5. Sphingomyelin Phosphodiesterase, EC 3.1.4.12
   H2O + sphingomyelin betaine => choline phosphate(1-) + N-acylsphingosine + H+  (cytosol)
   Genes: SEKA_RS31515 or WP_000589375.1 or SEKA_RS25155

6. S-Adenosyl-L-Methionine:Phosphodimethylethanolamine N-Methyltransferase, EC 2.1.1.103
   Phosphodimethylethanolamine + S-Adenosyl-L-methionine <=> S-Adenosyl-L-homocysteine + choline phosphate(1-)  (cytosol)
   Genes: WP_000138962.1

7. S-Adenosyl-L-Methionine:Methylethanolamine Phosphate N-Methyltransferase, EC 2.1.1.103
   N-methylethanolaminium phosphate(1-) + S-Adenosyl-L-methionine <=> Phosphodimethylethanolamine + S-Adenosyl-L-homocysteine + 2 H+  (cytosol)
   Genes: WP_000138962.1

8. Phosphatidate Phosphatase, EC 3.1.3.4
   H2O + sphingosine 1-phosphate(1-) => phosphate + sphingosine(1+)  (cytosol)
   Genes: WP_000830109.1

9. Sialidase, Cytosol (Neu2)
   N-acetylneuraminosyl-D-galactosyl-N-acetyl-D-galactosaminyl-(N-acetylneuraminosyl)-D-galactosyl-D-glucosylceramide dianion + H2O => N-acetylneuraminate + ganglioside GM1  (cytosol)
   Genes: SEKA_RS22210 or WP_000871555.1

10. 3-Sn-Phosphatidate Phosphohydrolase Sphingolipid Metabolism, EC 3.1.3.4
   H2O + (2S,3R)-2-azaniumyl-3-hydroxyoctadecyl phosphate => phosphate + sphinganine(1+)  (cytosol)
   Genes: WP_000830109.1